A KEGG organism pathway
Organism: Mycobacterium intracellulare subsp. yongonense (Prokaryotes > Bacteria > Actinomycetota > Mycobacterium)
Projected from a reference pathway through KEGG orthologs, so not all of it need apply to this organism.

[Reaction sequence 1]
1) beta-D-Glucose 6-phosphate => D-Glucono-1,5-lactone 6-phosphate. beta-D-Glucose 6-phosphate + NADP+ <=> D-Glucono-1,5-lactone 6-phosphate + NADPH + H+ (R02736, EC 1.1.1.363, 1.1.1.49). Catalysed by glucose-6-phosphate 1-dehydrogenase: OEM_11670, OEM_23980, OEM_31440. Alternatively: beta-D-Glucose 6-phosphate + NAD+ <=> D-Glucono-1,5-lactone 6-phosphate + NADH + H+ (R10907, EC 1.1.1.363). Catalysed by glucose-6-phosphate 1-dehydrogenase: OEM_11670, OEM_23980, OEM_31440.
2) D-Glucono-1,5-lactone 6-phosphate => 6-Phospho-D-gluconate. D-Glucono-1,5-lactone 6-phosphate + H2O <=> 6-Phospho-D-gluconate (R02035, EC 3.1.1.31). Catalysed by 6-phosphogluconolactonase: OEM_31460.
3) 6-Phospho-D-gluconate => D-Ribulose 5-phosphate. 6-Phospho-D-gluconate + NADP+ <=> D-Ribulose 5-phosphate + CO2 + NADPH + H+ (R01528, EC 1.1.1.44). Catalysed by 6-phosphogluconate dehydrogenase: OEM_11680, OEM_25520. Alternatively: 6-Phospho-D-gluconate + NAD+ <=> D-Ribulose 5-phosphate + CO2 + NADH + H+ (R10221, EC 1.1.1.343). Catalysed by 6-phosphogluconate dehydrogenase: OEM_11680, OEM_25520.
4) D-Ribulose 5-phosphate <=> D-Xylulose 5-phosphate (R01529, EC 5.1.3.1). Catalysed by ribulose-phosphate 3-epimerase: OEM_31760.
5) From the product of step 3: D-Ribulose 5-phosphate <=> D-Ribose 5-phosphate. D-Ribose 5-phosphate <=> D-Ribulose 5-phosphate (R01056, EC 5.3.1.6). Catalysed by ribose 5-phosphate isomerase B: OEM_15710.
6) D-Ribose 5-phosphate + D-Xylulose 5-phosphate <=> Sedoheptulose 7-phosphate + D-Glyceraldehyde 3-phosphate. Sedoheptulose 7-phosphate + D-Glyceraldehyde 3-phosphate <=> D-Ribose 5-phosphate + D-Xylulose 5-phosphate (R01641, EC 2.2.1.1). Catalysed by transketolase: OEM_31420.
7) Sedoheptulose 7-phosphate + D-Glyceraldehyde 3-phosphate <=> D-Erythrose 4-phosphate + D-Fructose 6-phosphate (R08575, EC 2.2.1.2). Catalysed by transaldolase: OEM_31150, OEM_31430.
8) D-Erythrose 4-phosphate + D-Xylulose 5-phosphate <=> D-Fructose 6-phosphate + D-Glyceraldehyde 3-phosphate. D-Fructose 6-phosphate + D-Glyceraldehyde 3-phosphate <=> D-Erythrose 4-phosphate + D-Xylulose 5-phosphate (R01067, EC 2.2.1.1). Catalysed by transketolase: OEM_31420.
9) D-Fructose 6-phosphate <=> alpha-D-Glucose 6-phosphate. alpha-D-Glucose 6-phosphate <=> D-Fructose 6-phosphate (R13199, EC 5.3.1.9). Catalysed by glucose-6-phosphate isomerase: OEM_09560.
10) alpha-D-Glucose 6-phosphate <=> beta-D-Glucose 6-phosphate (R02739, EC 5.3.1.9). Catalysed by glucose-6-phosphate isomerase: OEM_09560.

[Reaction sequence 2]
1) alpha-D-Glucose => alpha-D-Glucose 6-phosphate. ATP + alpha-D-Glucose <=> ADP + alpha-D-Glucose 6-phosphate (R01786, EC 2.7.1.2). Catalysed by glucokinase: OEM_44250. Alternatively: Polyphosphate + alpha-D-Glucose <=> Polyphosphate + alpha-D-Glucose 6-phosphate (R02189, EC 2.7.1.63). Catalysed by polyphosphate glucokinase: OEM_34670.
2) alpha-D-Glucose 6-phosphate <=> D-Fructose 6-phosphate. Reaction R13199 (OEM_09560), as in step 9 of reaction sequence 1.
3) D-Fructose 6-phosphate => D-Fructose 1,6-bisphosphate. ATP + D-Fructose 6-phosphate <=> ADP + D-Fructose 1,6-bisphosphate (R00756, EC 2.7.1.11). Catalysed by ATP-dependent phosphofructokinase / diphosphate-dependent phosphofructokinase: OEM_37410.
4) D-Fructose 1,6-bisphosphate <=> Glycerone phosphate + D-Glyceraldehyde 3-phosphate (R01068, EC 4.1.2.13). Catalysed by fructose-bisphosphate aldolase, class I: OEM_51820; fructose-bisphosphate aldolase, class II: OEM_47060.
5) Glycerone phosphate <=> D-Glyceraldehyde 3-phosphate. D-Glyceraldehyde 3-phosphate <=> Glycerone phosphate (R01015, EC 5.3.1.1). Catalysed by triosephosphate isomerase (TIM): OEM_31520.
6) D-Glyceraldehyde 3-phosphate <=> 3-Phospho-D-glyceroyl phosphate. D-Glyceraldehyde 3-phosphate + Orthophosphate + NAD+ <=> 3-Phospho-D-glyceroyl phosphate + NADH + H+ (R01061, EC 1.2.1.12). Catalysed by glyceraldehyde 3-phosphate dehydrogenase (phosphorylating): OEM_31540.
7) 3-Phospho-D-glyceroyl phosphate <=> 3-Phospho-D-glycerate. ATP + 3-Phospho-D-glycerate <=> ADP + 3-Phospho-D-glyceroyl phosphate (R01512, EC 2.7.2.3). Catalysed by phosphoglycerate kinase: OEM_31530.
8) 3-Phospho-D-glycerate <=> 2-Phospho-D-glycerate. 2-Phospho-D-glycerate <=> 3-Phospho-D-glycerate (R01518, EC 5.4.2.11). Catalysed by 2,3-bisphosphoglycerate-dependent phosphoglycerate mutase: OEM_45680.
9) 2-Phospho-D-glycerate <=> Phosphoenolpyruvate. 2-Phospho-D-glycerate <=> Phosphoenolpyruvate + H2O (R00658, EC 4.2.1.11). Catalysed by enolase 1/2/3: OEM_10760, OEM_51290.
10) Phosphoenolpyruvate => Pyruvate. ATP + Pyruvate <=> ADP + Phosphoenolpyruvate (R00200, EC 2.7.1.40). Catalysed by pyruvate kinase: OEM_29340.

[Reaction sequence 3]
1) Acetyl-CoA + Oxaloacetate <=> Citrate. Citrate + CoA <=> Acetyl-CoA + H2O + Oxaloacetate (R00351, EC 2.3.3.1, 2.3.3.5). Catalysed by citrate synthase: OEM_03110, OEM_08970, OEM_09010.
2) Citrate => Isocitrate. Citrate <=> cis-Aconitate + H2O (R01325, EC 4.2.1.3). Catalysed by aconitate hydratase: OEM_17460, OEM_30740. Then: Isocitrate <=> cis-Aconitate + H2O (R01900, EC 4.2.1.3). Catalysed by aconitate hydratase: OEM_17460, OEM_30740. Alternatively: Citrate <=> Isocitrate (R01324, EC 4.2.1.3). Catalysed by aconitate hydratase: OEM_17460, OEM_30740.
3) Isocitrate => 2-Oxoglutarate. Isocitrate + NADP+ <=> Oxalosuccinate + NADPH + H+ (R01899, EC 1.1.1.42). Catalysed by isocitrate dehydrogenase: OEM_42080, OEM_42090. Then: Oxalosuccinate <=> 2-Oxoglutarate + CO2 (R00268, EC 1.1.1.42). Catalysed by isocitrate dehydrogenase: OEM_42080, OEM_42090. Alternatively: Isocitrate + NADP+ <=> 2-Oxoglutarate + CO2 + NADPH + H+ (R00267, EC 1.1.1.42). Catalysed by isocitrate dehydrogenase: OEM_42080, OEM_42090.
4) 2-Oxoglutarate + Enzyme N6-(lipoyl)lysine => [Dihydrolipoyllysine-residue succinyltransferase] S-succinyldihydrolipoyllysine. 2-Oxoglutarate + Thiamin diphosphate <=> 3-Carboxy-1-hydroxypropyl-ThPP + CO2 (R00621, EC 1.2.4.2). Catalysed by multifunctional 2-oxoglutarate metabolism enzyme: OEM_13090. Then: 3-Carboxy-1-hydroxypropyl-ThPP + Enzyme N6-(lipoyl)lysine <=> [Dihydrolipoyllysine-residue succinyltransferase] S-succinyldihydrolipoyllysine + Thiamin diphosphate (R03316, EC 1.2.4.2). Catalysed by multifunctional 2-oxoglutarate metabolism enzyme: OEM_13090. Alternatively: 2-Oxoglutarate + Enzyme N6-(lipoyl)lysine <=> [Dihydrolipoyllysine-residue succinyltransferase] S-succinyldihydrolipoyllysine + CO2 (R01700, EC 1.2.4.2). Catalysed by multifunctional 2-oxoglutarate metabolism enzyme: OEM_13090.
5) [Dihydrolipoyllysine-residue succinyltransferase] S-succinyldihydrolipoyllysine => Succinyl-CoA + Enzyme N6-(dihydrolipoyl)lysine. Succinyl-CoA + Enzyme N6-(dihydrolipoyl)lysine <=> CoA + [Dihydrolipoyllysine-residue succinyltransferase] S-succinyldihydrolipoyllysine (R02570, EC 2.3.1.61). Catalysed by multifunctional 2-oxoglutarate metabolism enzyme: OEM_13090.
6) Enzyme N6-(dihydrolipoyl)lysine => Enzyme N6-(lipoyl)lysine. Enzyme N6-(dihydrolipoyl)lysine + NAD+ <=> Enzyme N6-(lipoyl)lysine + NADH + H+ (R07618, EC 1.8.1.4). Catalysed by dihydrolipoyl dehydrogenase: OEM_45970.
* Alternative to steps 4-5: 2-Oxoglutarate <=> Succinyl-CoA. 2 Reduced ferredoxin + Succinyl-CoA + CO2 + 2 H+ <=> 2 Oxidized ferredoxin + 2-Oxoglutarate + CoA (R01197, EC 1.2.7.11, 1.2.7.3). Catalysed by 2-oxoglutarate/2-oxoacid ferredoxin oxidoreductase subunit alpha: OEM_15810; 2-oxoglutarate/2-oxoacid ferredoxin oxidoreductase subunit beta: OEM_15820.
7) Succinyl-CoA <=> Succinate. ATP + Succinate + CoA <=> ADP + Orthophosphate + Succinyl-CoA (R00405, EC 6.2.1.5). Catalysed by succinyl-CoA synthetase alpha subunit: OEM_09620; succinyl-CoA synthetase beta subunit: OEM_09610.
8) Succinate <=> Fumarate. Quinone + Succinate <=> Hydroquinone + Fumarate (R02164, EC 1.3.5.1). Catalysed by succinate dehydrogenase flavoprotein subunit: OEM_41940, OEM_48340; succinate dehydrogenase iron-sulfur subunit: OEM_17500, OEM_41950, OEM_48350; succinate dehydrogenase cytochrome b subunit: OEM_41920; succinate dehydrogenase membrane anchor subunit: OEM_41930.
9) Fumarate <=> (S)-Malate. (S)-Malate <=> Fumarate + H2O (R01082, EC 4.2.1.2). Catalysed by fumarate hydratase, class II: OEM_11380.
10) (S)-Malate => Oxaloacetate. (S)-Malate + NAD+ <=> Oxaloacetate + NADH + H+ (R00342, EC 1.1.1.37). Catalysed by malate dehydrogenase: OEM_13040. Alternatively: (S)-Malate + Quinone <=> Oxaloacetate + Hydroquinone (R00361, EC 1.1.5.4). Catalysed by malate dehydrogenase (quinone): OEM_35790.

[Reaction sequence 4]
1) Acetyl-CoA + Oxaloacetate <=> Citrate. Reaction R00351 (OEM_03110, OEM_08970, OEM_09010), as in step 1 of reaction sequence 3.
2) Citrate => cis-Aconitate. Reaction R01325 (OEM_17460, OEM_30740), as in step 2 of reaction sequence 3.
3) cis-Aconitate => Isocitrate. Reaction R01900 (OEM_17460, OEM_30740), as in step 2 of reaction sequence 3.
4) Isocitrate => Glyoxylate. Isocitrate <=> Succinate + Glyoxylate (R00479, EC 4.1.3.1). Catalysed by isocitrate/methylisocitrate lyase: OEM_24630, OEM_45920.
5) Acetyl-CoA + Glyoxylate <=> (S)-Malate. (S)-Malate + CoA <=> Acetyl-CoA + H2O + Glyoxylate (R00472, EC 2.3.3.9). Catalysed by malate synthase: OEM_25600.
6) (S)-Malate <=> Oxaloacetate. Reaction R00342 (OEM_13040), as in step 10 of reaction sequence 3.

[Reaction sequence 5]
1) Glycine + Lipoylprotein <=> [Protein]-S8-aminomethyldihydrolipoyllysine + CO2 (R03425, EC 1.4.4.2). Catalysed by glycine cleavage system P protein (glycine dehydrogenase): OEM_25650.
2) [Protein]-S8-aminomethyldihydrolipoyllysine + Tetrahydrofolate <=> Dihydrolipoylprotein + 5,10-Methylenetetrahydrofolate + Ammonia (R04125, EC 2.1.2.10). Catalysed by glycine cleavage system T protein (aminomethyltransferase): OEM_20400.
3) Dihydrolipoylprotein => Lipoylprotein. Dihydrolipoylprotein + NAD+ <=> Lipoylprotein + NADH + H+ (R03815, EC 1.8.1.4). Catalysed by dihydrolipoyl dehydrogenase: OEM_45970.
4) From the substrate of step 2: Glycine + Tetrahydrofolate => Ammonia + 5,10-Methylenetetrahydrofolate. Glycine + Tetrahydrofolate + NAD+ <=> 5,10-Methylenetetrahydrofolate + Ammonia + CO2 + NADH + H+ (R01221, EC 1.4.1.27). Catalysed by glycine cleavage system P protein (glycine dehydrogenase): OEM_25650; dihydrolipoyl dehydrogenase: OEM_45970; glycine cleavage system T protein (aminomethyltransferase): OEM_20400; glycine cleavage system H protein: OEM_25700.

[Reaction sequence 6]
1) 3-Phospho-D-glycerate => 3-Phosphonooxypyruvate. 3-Phospho-D-glycerate + NAD+ <=> 3-Phosphonooxypyruvate + NADH + H+ (R01513, EC 1.1.1.95). Catalysed by D-3-phosphoglycerate dehydrogenase / 2-oxoglutarate reductase: OEM_17260, OEM_37300, OEM_43520.
2) 3-Phosphonooxypyruvate => O-Phospho-L-serine. O-Phospho-L-serine + 2-Oxoglutarate <=> 3-Phosphonooxypyruvate + L-Glutamate (R04173, EC 2.6.1.52). Catalysed by phosphoserine aminotransferase: OEM_08930.
3) O-Phospho-L-serine => L-Serine. O-Phospho-L-serine + H2O <=> L-Serine + Orthophosphate (R00582, EC 3.1.3.3). Catalysed by phosphoserine phosphatase: OEM_37970.

[Reaction sequence 7]
1) Propanoyl-CoA => (S)-Methylmalonyl-CoA. ATP + Propanoyl-CoA + HCO3- <=> ADP + Orthophosphate + (S)-Methylmalonyl-CoA (R01859, EC 6.4.1.3). Catalysed by acetyl-CoA/propionyl-CoA/long-chain acyl-CoA carboxylase, biotin carboxylase, biotin carboxyl carrier protein: OEM_41480; acetyl-CoA/propionyl-CoA carboxylase carboxyl transferase subunit: OEM_19660; propionyl-CoA/long-chain acyl-CoA carboxylase carboxyl transferase subunit: OEM_41430; acyl-CoA carboxylase epsilon subunit: OEM_41440.
2) (S)-Methylmalonyl-CoA => (R)-Methylmalonyl-CoA. (R)-Methylmalonyl-CoA <=> (S)-Methylmalonyl-CoA (R02765, EC 5.1.99.1). Catalysed by methylmalonyl-CoA/ethylmalonyl-CoA epimerase: OEM_14090.
3) (R)-Methylmalonyl-CoA <=> Succinyl-CoA (R00833, EC 5.4.99.2). Catalysed by methylmalonyl-CoA mutase: OEM_30470, OEM_30480; methylmalonyl-CoA mutase, N-terminal domain: OEM_07150; methylmalonyl-CoA mutase, C-terminal domain: OEM_07160.

[Reaction sequence 8]
1) L-Serine => O-Acetyl-L-serine. L-Serine + Acetyl-CoA <=> O-Acetyl-L-serine + CoA (R00586, EC 2.3.1.30). Catalysed by serine O-acetyltransferase: OEM_18160.
2) O-Acetyl-L-serine + Hydrogen sulfide => L-Cysteine. O-Acetyl-L-serine + Hydrogen sulfide <=> L-Cysteine + Acetate (R00897, EC 2.5.1.47). Catalysed by cysteine synthase: OEM_03990, OEM_18170.

[Reaction sequence 9]
1) Acetyl-CoA <=> Acetyl phosphate. Acetyl-CoA + Orthophosphate <=> CoA + Acetyl phosphate (R00230, EC 2.3.1.8). Catalysed by phosphate acetyltransferase: OEM_46810.
2) Acetyl phosphate <=> Acetate. ATP + Acetate <=> ADP + Acetyl phosphate (R00315, EC 2.7.2.1). Catalysed by acetate kinase: OEM_46800.

[Reaction sequence 10 (genes listed for only part of it)]
1) CO2 + D-Ribulose 1,5-bisphosphate => 3-Phospho-D-glycerate. Reaction R00024. No gene is listed for this step.
2) 3-Phospho-D-glycerate <=> 3-Phospho-D-glyceroyl phosphate. Reaction R01512 (OEM_31530), as in step 7 of reaction sequence 2.
3) 3-Phospho-D-glyceroyl phosphate <=> D-Glyceraldehyde 3-phosphate. Reaction R01061 (OEM_31540), as in step 6 of reaction sequence 2.
4) D-Glyceraldehyde 3-phosphate <=> Glycerone phosphate. Reaction R01015 (OEM_31520), as in step 5 of reaction sequence 2.
5) D-Glyceraldehyde 3-phosphate + Glycerone phosphate <=> D-Fructose 1,6-bisphosphate. Reaction R01068 (OEM_51820, OEM_47060), as in step 4 of reaction sequence 2.
6) D-Fructose 1,6-bisphosphate => D-Fructose 6-phosphate. D-Fructose 1,6-bisphosphate + H2O <=> D-Fructose 6-phosphate + Orthophosphate (R00762, EC 3.1.3.11). Catalysed by fructose-1,6-bisphosphatase II: OEM_11390.
7) D-Fructose 6-phosphate + D-Glyceraldehyde 3-phosphate <=> D-Erythrose 4-phosphate + D-Xylulose 5-phosphate. Reaction R01067 (OEM_31420), as in step 8 of reaction sequence 1.
8) D-Erythrose 4-phosphate + Glycerone phosphate => Sedoheptulose 1,7-bisphosphate. Sedoheptulose 1,7-bisphosphate <=> Glycerone phosphate + D-Erythrose 4-phosphate (R01829, EC 4.1.2.13). Catalysed by fructose-bisphosphate aldolase, class I: OEM_51820; fructose-bisphosphate aldolase, class II: OEM_47060.
9) From the product of step 7: D-Erythrose 4-phosphate + D-Fructose 6-phosphate <=> Sedoheptulose 7-phosphate + D-Glyceraldehyde 3-phosphate. Reaction R08575 (OEM_31150, OEM_31430), as in step 7 of reaction sequence 1.
10) From the product of step 8: Sedoheptulose 1,7-bisphosphate => Sedoheptulose 7-phosphate. Reaction R01845. No gene is listed for this step.
11) Sedoheptulose 7-phosphate + D-Glyceraldehyde 3-phosphate <=> D-Ribose 5-phosphate + D-Xylulose 5-phosphate. Reaction R01641 (OEM_31420), as in step 6 of reaction sequence 1.
12) D-Ribose 5-phosphate <=> D-Ribulose 5-phosphate. Reaction R01056 (OEM_15710), as in step 5 of reaction sequence 1.
13) From the product of step 11: D-Xylulose 5-phosphate <=> D-Ribulose 5-phosphate. Reaction R01529 (OEM_31760), as in step 4 of reaction sequence 1.
14) D-Ribulose 5-phosphate => D-Ribulose 1,5-bisphosphate. Reaction R01523. No gene is listed for this step.

[Reaction sequence 11 (genes listed for only part of it)]
1) Acetyl-CoA <=> Pyruvate. 2 Reduced ferredoxin + Acetyl-CoA + CO2 + 2 H+ <=> 2 Oxidized ferredoxin + Pyruvate + CoA (R01196, EC 1.2.7.11). Catalysed by 2-oxoglutarate/2-oxoacid ferredoxin oxidoreductase subunit alpha: OEM_15810; 2-oxoglutarate/2-oxoacid ferredoxin oxidoreductase subunit beta: OEM_15820.
2) Pyruvate => Phosphoenolpyruvate. ATP + Pyruvate + Orthophosphate <=> AMP + Phosphoenolpyruvate + Diphosphate (R00206, EC 2.7.9.1). Catalysed by pyruvate, orthophosphate dikinase: OEM_11740.
3) Phosphoenolpyruvate => Oxaloacetate. Orthophosphate + Oxaloacetate <=> H2O + Phosphoenolpyruvate + CO2 (R00345, EC 4.1.1.31). Catalysed by phosphoenolpyruvate carboxylase: OEM_31500.
* Alternative to steps 2-3: Pyruvate => Oxaloacetate. ATP + Pyruvate + HCO3- <=> ADP + Orthophosphate + Oxaloacetate (R00344, EC 6.4.1.1). Catalysed by pyruvate carboxylase: OEM_03100.
4) Oxaloacetate <=> (S)-Malate. Reaction R00342 (OEM_13040), as in step 10 of reaction sequence 3.
5) (S)-Malate <=> Fumarate. Reaction R01082 (OEM_11380), as in step 9 of reaction sequence 3.
6) Fumarate <=> Succinate. Reaction R02164 (OEM_41940, OEM_48340, OEM_17500, OEM_41950, OEM_48350, OEM_41920, OEM_41930), as in step 8 of reaction sequence 3.
7) Succinate <=> Succinyl-CoA. Reaction R00405 (OEM_09620, OEM_09610), as in step 7 of reaction sequence 3.
8) Succinyl-CoA <=> 2-Oxoglutarate. Reaction R01197 (OEM_15810, OEM_15820), as in the alternative to steps 4-5 of reaction sequence 3.
9) 2-Oxoglutarate <=> Isocitrate. Reaction R00267 (OEM_42080, OEM_42090), as in step 3 of reaction sequence 3.
10) Isocitrate => cis-Aconitate. Reaction R01900 (OEM_17460, OEM_30740), as in step 2 of reaction sequence 3.
11) cis-Aconitate => Citrate. Reaction R01325 (OEM_17460, OEM_30740), as in step 2 of reaction sequence 3.
12) Citrate => (3S)-Citryl-CoA. Reaction R01322. No gene is listed for this step.
13) (3S)-Citryl-CoA => Oxaloacetate + Acetyl-CoA. Reaction R00354. No gene is listed for this step.

[Further reactions]
* Acetyl-CoA => Malonyl-CoA. ATP + Acetyl-CoA + HCO3- <=> ADP + Orthophosphate + Malonyl-CoA (R00742, EC 6.4.1.2). Catalysed by acetyl-CoA carboxylase biotin carboxyl carrier protein: OEM_40570; acetyl-CoA/propionyl-CoA/long-chain acyl-CoA carboxylase, biotin carboxylase, biotin carboxyl carrier protein: OEM_41480; acetyl-CoA/propionyl-CoA carboxylase carboxyl transferase subunit: OEM_19660.
* 3-Hydroxypropionyl-CoA => Propenoyl-CoA. 3-Hydroxypropionyl-CoA <=> Propenoyl-CoA + H2O (R03045, EC 4.2.1.17). Catalysed by 3-hydroxyacyl-CoA dehydrogenase / enoyl-CoA hydratase / 3-hydroxybutyryl-CoA epimerase: OEM_08600.
* 2-Methylfumaryl-CoA <=> 3-Methylfumaryl-CoA (R09283, EC 5.4.1.3). Catalysed by 2-methylfumaryl-CoA isomerase: OEM_14390.
* Crotonoyl-CoA <=> (S)-3-Hydroxybutanoyl-CoA. (S)-3-Hydroxybutanoyl-CoA <=> Crotonoyl-CoA + H2O (R03026, EC 4.2.1.17). Catalysed by 3-hydroxyacyl-CoA dehydrogenase / enoyl-CoA hydratase / 3-hydroxybutyryl-CoA epimerase: OEM_08600.
* (S)-3-Hydroxybutanoyl-CoA <=> Acetoacetyl-CoA. (S)-3-Hydroxybutanoyl-CoA + NAD+ <=> Acetoacetyl-CoA + NADH + H+ (R01975, EC 1.1.1.35). Catalysed by 3-hydroxyacyl-CoA dehydrogenase / enoyl-CoA hydratase / 3-hydroxybutyryl-CoA epimerase: OEM_08600.
* Acetoacetyl-CoA <=> Acetyl-CoA. 2 Acetyl-CoA <=> CoA + Acetoacetyl-CoA (R00238, EC 2.3.1.9). Catalysed by acetyl-CoA C-acetyltransferase: OEM_05190, OEM_05320, OEM_05530, OEM_08590, OEM_09180, OEM_09630, OEM_11140, OEM_14100, OEM_14380, OEM_14620, OEM_21200, OEM_25330, OEM_26820, OEM_38310, OEM_48420.
* (2S)-Ethylmalonyl-CoA <=> (2R)-Ethylmalonyl-CoA (R09979, EC 5.1.99.1). Catalysed by methylmalonyl-CoA/ethylmalonyl-CoA epimerase: OEM_14090.
* Hydrogen peroxide => Oxygen. 2 Hydrogen peroxide <=> Oxygen + 2 H2O (R00009, EC 1.11.1.6). Catalysed by catalase: OEM_33740, OEM_39690.
* Glycine => L-Serine. 5,10-Methylenetetrahydrofolate + Glycine + H2O <=> Tetrahydrofolate + L-Serine (R00945, EC 2.1.2.1). Catalysed by glycine hydroxymethyltransferase: OEM_11320.
* (S)-Malate <=> Pyruvate. (S)-Malate + NAD+ <=> Pyruvate + CO2 + NADH + H+ (R00214, EC 1.1.1.38). Catalysed by malate dehydrogenase (oxaloacetate-decarboxylating): OEM_13050, OEM_17700.
* 5,10-Methylenetetrahydromethanopterin => 5-Methyl-5,6,7,8-tetrahydromethanopterin. 5,10-Methylenetetrahydromethanopterin + Reduced coenzyme F420 <=> 5-Methyl-5,6,7,8-tetrahydromethanopterin + Coenzyme F420 (R04464, EC 1.5.98.2). Catalysed by 5,10-methylenetetrahydromethanopterin reductase: OEM_23460.
* Acetate => Acetyl-CoA. ATP + Acetate + CoA <=> AMP + Diphosphate + Acetyl-CoA (R00235, EC 6.2.1.1). Catalysed by acetyl-CoA synthetase: OEM_04170.
* 10-Formyltetrahydrofolate => 5,10-Methenyltetrahydrofolate. 5,10-Methenyltetrahydrofolate + H2O <=> 10-Formyltetrahydrofolate + H+ (R01655, EC 3.5.4.9). Catalysed by methylenetetrahydrofolate dehydrogenase (NADP+) / methenyltetrahydrofolate cyclohydrolase: OEM_42170.
* 5,10-Methenyltetrahydrofolate => 5,10-Methylenetetrahydrofolate. 5,10-Methylenetetrahydrofolate + NADP+ <=> 5,10-Methenyltetrahydrofolate + NADPH (R01220, EC 1.5.1.5). Catalysed by methylenetetrahydrofolate dehydrogenase (NADP+) / methenyltetrahydrofolate cyclohydrolase: OEM_42170.
* Propanoyl-CoA => Propenoyl-CoA. Propanoyl-CoA + Oxygen <=> Propenoyl-CoA + Hydrogen peroxide (R12356, EC 1.3.3.6). Catalysed by acyl-CoA oxidase: OEM_18240.
* 3-Oxopropanoate => Acetyl-CoA. 3-Oxopropanoate + CoA + NAD+ <=> Acetyl-CoA + CO2 + NADH + H+ (R00705, EC 1.2.1.18, 1.2.1.27). Catalysed by malonate-semialdehyde dehydrogenase (acetylating) / methylmalonate-semialdehyde dehydrogenase: OEM_43310.
* 3-Oxopropanoate => Acetyl-CoA. 3-Oxopropanoate + CoA + NADP+ <=> Acetyl-CoA + CO2 + NADPH + H+ (R00706, EC 1.2.1.18). Catalysed by malonate-semialdehyde dehydrogenase (acetylating) / methylmalonate-semialdehyde dehydrogenase: OEM_43310.
* D-Ribose 5-phosphate <=> 5-Phospho-alpha-D-ribose 1-diphosphate. ATP + D-Ribose 5-phosphate <=> AMP + 5-Phospho-alpha-D-ribose 1-diphosphate (R01049, EC 2.7.6.1). Catalysed by ribose-phosphate pyrophosphokinase: OEM_10670.
* 2-Methylcitrate => (Z)-But-2-ene-1,2,3-tricarboxylate. 2-Methylcitrate <=> (Z)-But-2-ene-1,2,3-tricarboxylate + H2O (R04424, EC 4.2.1.79). Catalysed by 2-methylcitrate dehydratase: OEM_03130, OEM_50880.
* Pyruvate => Acetyl-CoA. Pyruvate + CoA + NAD+ <=> Acetyl-CoA + CO2 + NADH + H+ (R00209, EC 1.2.1.104). Catalysed by pyruvate dehydrogenase E1 component: OEM_19720; dihydrolipoyl dehydrogenase: OEM_45970; pyruvate dehydrogenase E2 component (dihydrolipoyllysine-residue acetyltransferase): OEM_20340.
* Butanoyl-CoA => Crotonoyl-CoA. Butanoyl-CoA + FAD <=> FADH2 + Crotonoyl-CoA (R01175, EC 1.3.3.6). Catalysed by acyl-CoA oxidase: OEM_18240.
* (S)-3-Hydroxybutanoyl-CoA <=> Acetoacetyl-CoA. (S)-3-Hydroxybutanoyl-CoA + NADP+ <=> Acetoacetyl-CoA + NADPH + H+ (R01976, EC 1.1.1.157). Catalysed by 3-hydroxybutyryl-CoA dehydrogenase: OEM_45900.
* 2-Oxoglutarate => Succinyl-CoA. 2-Oxoglutarate + CoA + NAD+ <=> Succinyl-CoA + CO2 + NADH + H+ (R08549, EC 1.2.1.105). Catalysed by dihydrolipoyl dehydrogenase: OEM_45970; multifunctional 2-oxoglutarate metabolism enzyme: OEM_13090.
* alpha-D-Glucose 6-phosphate <=> beta-D-Fructose 6-phosphate (R02740, EC 5.3.1.9). Catalysed by glucose-6-phosphate isomerase: OEM_09560.
* L-Serine => Ammonia + Pyruvate. L-Serine <=> Pyruvate + Ammonia (R00220, EC 4.3.1.19). Catalysed by threonine dehydratase: OEM_29830.
* Formate => CO2. Formate + NAD+ <=> H+ + CO2 + NADH (R00519, EC 1.17.1.9). Catalysed by formate dehydrogenase: OEM_48570.
* D-Gluconic acid => 6-Phospho-D-gluconate. ATP + D-Gluconic acid <=> ADP + 6-Phospho-D-gluconate (R01737, EC 2.7.1.12). Catalysed by gluconokinase: OEM_23130.
* Formaldehyde => Formate. S-(Hydroxymethyl)glutathione + NAD+ <=> S-Formylglutathione + NADH + H+ (R06983, EC 1.1.1.284). Catalysed by S-(hydroxymethyl)glutathione dehydrogenase / alcohol dehydrogenase: OEM_06070, OEM_18690.

[Other genes on the map]
* OEM_03120: hypothetical protein [K03417; EC 4.1.3.30]

This pathway is Carbon metabolism - Mycobacterium intracellulare subsp. yongonense.
KEGG pathway myo01200
Class: Pathway map

[Modules complete in this genome]
* Serine biosynthesis, glycerate-3P => serine (M00020)
* Cysteine biosynthesis, serine => cysteine (M00021)
* Citrate cycle, first carbon oxidation, oxaloacetate => 2-oxoglutarate (M00010)
* Citrate cycle, second carbon oxidation, 2-oxoglutarate => oxaloacetate (M00011)
* Glyoxylate cycle (M00012)
* Glycolysis, core module involving three-carbon compounds (M00002)
* Pentose phosphate pathway (Pentose phosphate cycle) (M00004)
* PRPP biosynthesis, ribose-5P => PRPP (M00005)
* Pentose phosphate pathway, oxidative phase, glucose-6P => ribulose-5P (M00006)
* Glycolysis (Embden-Meyerhof pathway), glucose => pyruvate (M00001)
* Pentose phosphate pathway, non-oxidative phase, fructose-6P => ribose-5P (M00007)
* Citrate cycle (TCA cycle, Krebs cycle) (M00009)
* Propanoyl-CoA metabolism, propanoyl-CoA => succinyl-CoA (M00741)
* Glycine cleavage system (M00621)
* Phosphate acetyltransferase-acetate kinase pathway, acetyl-CoA => acetate (M00579)
* CAM (Crassulacean acid metabolism), dark (M00168)
* Pyruvate oxidation, pyruvate => acetyl-CoA (M00307)
* Methylcitrate cycle (M00982)
